One subsystem of AGORA2 Staphylococcus aureus M0494, a genome-scale metabolic model of Staphylococcus aureus M0494, version 2.01: 5 reactions and 4 genes.

- ATP + proton + Propionate → Propinol adenylate + Diphosphate in the cytosol. Propanoate:CoA ligase (AMP-forming) irreversible, encoded by U1C_RS09780.
- Propinol adenylate + Coenzyme A ⇌ AMP + proton + Propanoyl-CoA in the cytosol. Propinol Adenylate:Coa Ligase (AMP-Forming) Ec:6.2.1.17 Ec:6.2.1.1, encoded by U1C_RS09780.
- ATP + D-glycerate → 3-Phospho-D-glycerate + ADP + proton in the cytosol. ATP:(R)-Glycerate 3-Phosphotransferase Ec:2.7.1.31, encoded by U1C_RS13270 or U1C_RS05075.
- Isocitrate + Nicotinamide adenine dinucleotide phosphate ⇌ oxalatosuccinate(3-) + proton + Nicotinamide adenine dinucleotide phosphate - reduced in the cytosol. Isocitrate:NADP+ Oxidoreductase (Decarboxylating) Ec:1.1.1.42, encoded by U1C_RS09590.
- oxalatosuccinate(3-) + proton → 2-Oxoglutarate + Carbon dioxide in the cytosol. Oxalosuccinate:NADP+ Oxidoreductase (Decarboxylating) Ec:1.1.1.42, encoded by U1C_RS09590.

Subsystem: Unassigned